A KEGG organism pathway
Organism: Pseudoalteromonas sp. KAN5 (Prokaryotes > Bacteria > other Gammaproteobacteria > Pseudoalteromonas)
Genes are placed on KEGG's reference pathway by orthology. The organism may not use every step.
Only part of this genome's gene assignments is listed here.

## Reaction sequence 1
1) D-Galactose <=> alpha-D-Galactose (R10619, EC 5.1.3.3). Catalysed by aldose 1-epimerase: galM (KAN5_14430).
2) alpha-D-Galactose => alpha-D-Galactose 1-phosphate. ATP + alpha-D-Galactose <=> ADP + alpha-D-Galactose 1-phosphate (R01092, EC 2.7.1.6). Catalysed by galactokinase: galK (KAN5_14450).
3) alpha-D-Galactose 1-phosphate + UDP-glucose <=> UDP-alpha-D-galactose + D-Glucose 1-phosphate. UDP-glucose + alpha-D-Galactose 1-phosphate <=> D-Glucose 1-phosphate + UDP-alpha-D-galactose (R00955, EC 2.7.7.12). Catalysed by UDPglucose--hexose-1-phosphate uridylyltransferase: KAN5_14460.
4) UDP-alpha-D-galactose <=> UDP-glucose. UDP-glucose <=> UDP-alpha-D-galactose (R00291, EC 5.1.3.2). Catalysed by UDP-glucose 4-epimerase: galE (KAN5_14440), galE-1 (KAN5_33710).

## Further reactions
- alpha-D-Glucose <=> alpha-D-Glucose 6-phosphate. ATP + alpha-D-Glucose <=> ADP + alpha-D-Glucose 6-phosphate (R01786, EC 2.7.1.2). Catalysed by glucokinase: glk (KAN5_09290); glucokinase: KAN5_02800.
- Sucrose => D-Glucose + D-Fructose. Sucrose + H2O <=> D-Fructose + D-Glucose (R00801, EC 3.2.1.20). Catalysed by alpha-glucosidase: aglA (KAN5_07870), susB (KAN5_30710).
- D-Glucose 1-phosphate <=> UDP-glucose. UTP + D-Glucose 1-phosphate <=> Diphosphate + UDP-glucose (R00289, EC 2.7.7.9). Catalysed by UTP--glucose-1-phosphate uridylyltransferase: KAN5_19140, galU_1 (KAN5_23910), galU_2 (KAN5_27420).
- D-Glucose 1-phosphate <=> alpha-D-Glucose 6-phosphate (R00959, EC 5.4.2.2). Catalysed by phosphoglucomutase: pgm (KAN5_12440).

The pathway described above: Galactose metabolism - Pseudoalteromonas sp. KAN5
KEGG pathway pska00052
Class: Metabolism > Carbohydrate metabolism

## Modules complete in this genome
- Galactose degradation, Leloir pathway, galactose => alpha-D-glucose-1P (M00632)
- UDP-Gal biosynthesis, Gal => UDP-Gal (M00554)
